One subsystem of 2024856.0 (lanl/friendlyNets), a genome-scale metabolic model of Roseibacillus sp.: 13 reactions and 11 genes.
The model file names no subsystems; reactions are grouped by the subsystem or pathway that their identifiers have in BiGG, VMH, KEGG or MetaCyc, so a group may be only a fragment of its pathway.

- 2,3-Dihydroxy-3-methylvalerate + NADP <-> NADPH + H+ + (R)-3-Hydroxy-3-methyl-2-oxopentanoate in the cytosol. (R)-2,3-Dihydroxy-3-methylpentanoate:NADP+ oxidoreductase (isomerizing) (EC 1.1.1.86), encoded by MCH2064923.1.
- 2-Aceto-2-hydroxybutanoate <-> (R)-3-Hydroxy-3-methyl-2-oxopentanoate in the cytosol. (S)-2-Aceto-2-hydroxybutanoate:NADP+ oxidoreductase (isomerizing) (EC 1.1.1.86, 5.4.99.3), encoded by MCH2064923.1.
- L-Valine + Pyruvate <-> L-Alanine + 3-Methyl-2-oxobutanoate in the cytosol. L-Valine:pyruvate aminotransferase (EC 2.6.1.66), encoded by MCH2063843.1.
- H2O + Acetyl-CoA + 3-Methyl-2-oxobutanoate -> 2-Isopropylmalate + CoA + H+ in the cytosol. acetyl-CoA:3-methyl-2-oxobutanoate C-acetyltransferase (thioester-hydrolysing, carboxymethyl-forming) (EC 2.3.3.13, 4.1.3.12), encoded by MCH2062498.1.
- 2-Isopropylmalate <-> H2O + 2-Isopropylmaleate in the cytosol. 2-Isopropylmalate hydro-lyase (EC 4.2.1.33), encoded by MCH2063211.1 or (MCH2063211.1 and MCH2063213.1) or MCH2063213.1.
- 3-Isopropylmalate <-> 2-Isopropylmaleate + H2O in the cytosol. 3-Isopropylmalate hydro-lyase (EC 4.2.1.33), encoded by MCH2063211.1 or (MCH2063211.1 and MCH2063213.1) or MCH2063213.1.
- NAD + 3-Isopropylmalate <-> 2-isopropyl-3-oxosuccinate + NADH + H+ in the cytosol. 3-Isopropylmalate:NAD+ oxidoreductase (EC 1.1.1.85), encoded by MCH2062390.1.
- H+ + 2-isopropyl-3-oxosuccinate -> CO2 + 4MOP in the cytosol. 2-Oxo-4-methyl-3-carboxypentanoate decarboxylation, no gene assigned.
- 2,3-Dihydroxy-3-methylvalerate -> H2O + 3MOP in the cytosol. (R)-2,3-Dihydroxy-3-methylpentanoate hydro-lyase (EC 4.2.1.9), encoded by MCH2062992.1.
- NADH + CO2 + 2-Oxobutyrate <-> D-erythro-3-Methylmalate + NAD in the cytosol. (2R,3S)-3-methylmalate:NAD+ oxidoreductase (EC 1.1.1.85), encoded by MCH2062390.1.
- NADP + 2,3-Dihydroxy-isovalerate <-> 2-Oxo-3-hydroxyisovalerate + NADPH + H+ in the cytosol. (R)-2,3-Dihydroxy-3-methylbutanoate:NADP+ oxidoreductase (isomerizing) (EC 1.1.1.86), encoded by MCH2064923.1.
- H2O + Pyruvate + Acetyl-CoA -> D-Citramalate + CoA + H+ in the cytosol. rxn05109 (EC 2.3.1.182), encoded by MCH2064562.1 or MCH2064278.1.
- Pyruvate + H+ + 2-Oxobutyrate -> CO2 + 2-Aceto-2-hydroxybutanoate in the cytosol. pyruvate:2-oxobutanoate acetaldehydetransferase (decarboxylating) (EC 2.2.1.6), encoded by MCH2063776.1 or MCH2063775.1.

Genes: MCH2062498.1, MCH2064923.1, MCH2063843.1, MCH2063211.1, MCH2063213.1, MCH2062390.1, MCH2062992.1, MCH2064562.1, MCH2064278.1, MCH2063776.1, MCH2063775.1

Subsystem: Valine, leucine and isoleucine biosynthesis